Biosynthesis of vancomycin group antibiotics in Lactococcus lactis subsp. cremoris (strain SK11)
Subsystem of Path2Models BMID000000141638, a genome-scale metabolic model of Lactococcus lactis subsp. cremoris (strain SK11). It holds 1 reaction and 1 gene.
The model assigns no subsystems; reactions are grouped by the KEGG pathway of their KEGG reaction, so a group may be only a fragment of its pathway. Arrows are two-way because the pipeline did not curate directions.

reaction | equation | compartment | EC | gene rule | PMID
dTDPglucose 4,6-hydro-lyase | H2O + dTDP-4-dehydro-6-deoxy-alpha-D-glucose ⇌ dTDP-alpha-D-glucose | intracellular | 4.2.1.46 | LACR_0204 | -